Galactose metabolism in Ligilactobacillus saerimneri 30a
Subsystem of 1227363.6 (emmamglass/ProbioticsAndWomensHealth), a genome-scale metabolic model of Ligilactobacillus saerimneri 30a. It holds 13 reactions and 14 genes.
The model file names no subsystems; reactions are grouped by the subsystem or pathway that their identifiers have in BiGG, VMH, KEGG or MetaCyc, so a group may be only a fragment of its pathway.
Identifiers like lhw:BSQ49_04075 are KEGG genes, often of other species, which seem to stand in for this genome's matching genes.

1. Protein-N(Pai)-Phosphohistidine:D-Galactosamine N(Pai)-Phosphotransferase (rxn11879_c), EC 2.7.1.69
   D-Chondrosamine + Protein N-pros-phosphohistidine ⇌ D-Galactosamine 6-phosphate + Protein histidine  (cytosol)
   Genes: lhw:BSQ49_04075 or lhw:BSQ49_04070 or lhw:BSQ49_04080

2. Protein-N(pai)-phosphohistidine:N-Acetyl-D-galactosamine N(pai)-phosphotransferase (rxn15728_c), EC 2.7.1.69
   N-Acetyl-beta-D-galactosamine + Protein N-pros-phosphohistidine ⇌ N-Acetyl-D-galactosamine 6-phosphate + Protein histidine  (cytosol)
   Genes: lhw:BSQ49_04080

3. Protein-N(pai)-phosphohistidine:sugar N(pai)-phosphotransferase (rxn15459_c), EC 2.7.1.69
   beta-Lactose + Protein N-pros-phosphohistidine ⇌ Lactose-6-phosphate + Protein histidine  (cytosol)
   Genes: scv:A4G25_04595 or tkr:C7K43_08975

4. Stachyose Fructohydrolase (rxn33560_c), EC 3.2.1.26
   Stachyose + H2O ⇌ Manninotriose + D-Fructose  (cytosol)
   Genes: lsi:HN6_00058

5. Sucrose Alpha-Glucohydrolase (rxn33488_c), EC 3.2.1.10, 3.2.1.20, 3.2.1.26
   H2O + Sucrose ⇌ D-Fructose + ALPHA-D-GLUCOSE  (cytosol)
   Genes: lsi:HN6_00058 or lor:AYI71_00050 or lrn:CMV25_06580

6. Raffinose Fructohydrolase (rxn31954_c), EC 3.2.1.26
   Melitose + H2O ⇌ Melibiose + D-Fructose  (cytosol)
   Genes: lsi:HN6_00058

7. Lactose galactohydrolase (rxn35560_c), EC 3.2.1.108
   H2O + beta-Lactose ⇌ beta D-Galactose + ALPHA-D-GLUCOSE  (cytosol)
   Genes: lrs:PX52LOC_03356

8. 4-epimerase (rxn38829_c), EC 5.1.3.2
   UDP-glucose ⇌ UDP-galactose  (cytosol)
   Genes: lle:AYR59_02860 or lff:LBFF_0088 or mtu:Rv0806c

9. CTP:D-Tagatose 6-phosphate 1-phosphotransferase (rxn32803_c), EC 2.7.1.11
   D-Tagatose 6-phosphate + CTP ⇌ H+ + CDP + D-Tagatose 1,6-biphosphate  (cytosol)
   Genes: lrm:LRC_08160

10. D-Tagatose 1,6-Bisphosphate D-Glyceraldehyde-3-Phosphate-Lyase (Glycerone-Phosphate-Forming) (rxn00787_c), EC 4.1.2.40
   D-Tagatose 1,6-biphosphate ⇌ Glycerone-phosphate + Glyceraldehyde3-phosphate  (cytosol)
   Genes: selo:AXE86_05840

11. ITP:D-Tagatose 6-phosphate 1-phosphotransferase (rxn32571_c), EC 2.7.1.11
   ITP + D-Tagatose 6-phosphate ⇌ H+ + IDP + D-Tagatose 1,6-biphosphate  (cytosol)
   Genes: lrm:LRC_08160

12. UTP:D-Tagatose 6-phosphate 1-phosphotransferase (rxn32492_c), EC 2.7.1.11
   UTP + D-Tagatose 6-phosphate ⇌ UDP + H+ + D-Tagatose 1,6-biphosphate  (cytosol)
   Genes: lrm:LRC_08160

13. ATP:D-tagatose-6-phosphate 1-phosphotransferase (rxn33087_c), EC 2.7.1.11, 2.7.1.144, 2.7.1.56
   ATP + D-Tagatose 6-phosphate ⇌ ADP + H+ + D-Tagatose 1,6-biphosphate  (cytosol)
   Genes: lrm:LRC_08160